Organism: Rattus norvegicus
Category: Metabolic
Propagated by homology from PW021920

## Description
A triglyceride (TG, triacylglycerol, TAG, or triacylglyceride) is an ester derived from glycerol and three fatty acids. Triglycerides are the main constituents of body fat in humans and other animals, as well as vegetable fat. They are also present in the blood to enable the bidirectional transference of adipose fat and blood glucose from the liver, and are a major component of human skin oils. (Wikipedia) De novo biosynthesis of triglycerides is also known as the phosphatidic acid pathway, and it is mainly associated with the liver and adipose tissue. All membrane-localized enzymes are coloured dark green in the image. First, dihydroxyacetone phosphate (or glycerone phosphate) from glycolysis is used by the cytosolic enzyme glycerol-3-phosphate dehydrogenase [NAD(+)] to synthesize sn-glycerol 3-phosphate. Second, the mitochondrial outer membrane enzyme glycerol-3-phosphate acyltransferase esterifies an acyl-group to the sn-1 position of sn-glycerol 3-phosphate to form 1-acyl-sn-glycerol 3-phosphate (lysophosphatidic acid or LPA). The next three steps are localized to the endoplasmic reticulum membrane. The enzyme 1-acyl-sn-glycerol-3-phosphate acyltransferase converts LPA into phosphatidic acid (1,2-diacyl-sn-glycerol 3-phosphate) by esterifying an acyl-group to the sn-2 position of the glycerol backbone. Next, magnesium-dependent phosphatidate phosphatase catalyzes the conversion of phosphatidic acid into diacylglycerol. Last, the enzyme diacylglycerol O-acyltransferase synthesizes triacylglycerol from diacylglycerol and a fatty acyl-CoA.

## Proteins
Glycerol-3-phosphate dehydrogenase [NAD(+)], cytoplasmic (Gpd1, Q5I0F4)

## Metabolites
Coenzyme A; DG(14:1(9Z)/22:5(4Z,7Z,10Z,13Z,16Z)/0:0); Dihydroxyacetone phosphate; Glycerol 3-phosphate; Hydrogen Ion; LysoPA(14:1(9Z)/0:0); Meadoyl-CoA; Myristoleoyl-CoA; NAD; NADH; Osbondoyl-CoA; PA(14:1(9Z)/22:5(4Z,7Z,10Z,13Z,16Z)); Phosphate; TG(14:1(9Z)/22:5(4Z,7Z,10Z,13Z,16Z)/20:3(5Z,8Z,11Z)); Water

## Reactions among these elements
1. Dihydroxyacetone phosphate + NADH => Glycerol 3-phosphate + NAD; catalysed by Glycerol-3-phosphate dehydrogenase [NAD(+)], cytoplasmic
2. Myristoleoyl-CoA + Glycerol 3-phosphate => Coenzyme A + LysoPA(14:1(9Z)/0:0); catalysed by Glycerol-3-phosphate acyltransferase (Gpat2)
3. LysoPA(14:1(9Z)/0:0) + Osbondoyl-CoA => Coenzyme A + PA(14:1(9Z)/22:5(4Z,7Z,10Z,13Z,16Z)); catalysed by 1-Acyl-sn-glycerol-3-phosphate acyltransferase
4. PA(14:1(9Z)/22:5(4Z,7Z,10Z,13Z,16Z)) + Water => DG(14:1(9Z)/22:5(4Z,7Z,10Z,13Z,16Z)/0:0) + Phosphate; catalysed by Phosphatidate phosphatase
5. DG(14:1(9Z)/22:5(4Z,7Z,10Z,13Z,16Z)/0:0) + Meadoyl-CoA => TG(14:1(9Z)/22:5(4Z,7Z,10Z,13Z,16Z)/20:3(5Z,8Z,11Z)) + Coenzyme A; catalysed by Diacylglycerol O-acyltransferase

Pathway: De Novo Triacylglycerol Biosynthesis TG(14:1(9Z)/22:5(4Z,7Z,10Z,13Z,16Z)/20:3(5Z,8Z,11Z)) (PW172297)